A KEGG organism pathway
Organism: Wolbachia endosymbiont of Drosophila ananassae (Prokaryotes > Bacteria > Alphaproteobacteria > Wolbachia)
Genes are placed on KEGG's reference pathway by orthology. The organism may not use every step.

Reaction sequence 1
1. Acetyl-CoA + Oxaloacetate <=> Citrate. Citrate + CoA <=> Acetyl-CoA + H2O + Oxaloacetate (R00351, EC 2.3.3.1). Catalysed by citrate synthase: gltA (EA652_0981).
2. Citrate => Isocitrate. Citrate <=> cis-Aconitate + H2O (R01325, EC 4.2.1.3). Catalysed by aconitate hydratase A / 2-methylisocitrate dehydratase: acnA (EA652_0139). Then: Isocitrate <=> cis-Aconitate + H2O (R01900, EC 4.2.1.3). Catalysed by aconitate hydratase A / 2-methylisocitrate dehydratase: acnA. Alternatively: Citrate <=> Isocitrate (R01324, EC 4.2.1.3). Catalysed by aconitate hydratase A / 2-methylisocitrate dehydratase: acnA.
3. Isocitrate => 2-Oxoglutarate. Isocitrate + NADP+ <=> Oxalosuccinate + NADPH + H+ (R01899, EC 1.1.1.42). Catalysed by isocitrate dehydrogenase: icd (EA652_0619). Then: Oxalosuccinate <=> 2-Oxoglutarate + CO2 (R00268, EC 1.1.1.42). Catalysed by isocitrate dehydrogenase: icd. Alternatively: Isocitrate + NADP+ <=> 2-Oxoglutarate + CO2 + NADPH + H+ (R00267, EC 1.1.1.42). Catalysed by isocitrate dehydrogenase: icd.
4. 2-Oxoglutarate + Enzyme N6-(lipoyl)lysine => [Dihydrolipoyllysine-residue succinyltransferase] S-succinyldihydrolipoyllysine. 2-Oxoglutarate + Thiamin diphosphate <=> 3-Carboxy-1-hydroxypropyl-ThPP + CO2 (R00621, EC 1.2.4.2). Catalysed by 2-oxoglutarate dehydrogenase E1 component: sucA (EA652_1332). Then: 3-Carboxy-1-hydroxypropyl-ThPP + Enzyme N6-(lipoyl)lysine <=> [Dihydrolipoyllysine-residue succinyltransferase] S-succinyldihydrolipoyllysine + Thiamin diphosphate (R03316, EC 1.2.4.2). Catalysed by 2-oxoglutarate dehydrogenase E1 component: sucA. Alternatively: 2-Oxoglutarate + Enzyme N6-(lipoyl)lysine <=> [Dihydrolipoyllysine-residue succinyltransferase] S-succinyldihydrolipoyllysine + CO2 (R01700, EC 1.2.4.2). Catalysed by 2-oxoglutarate dehydrogenase E1 component: sucA.
5. [Dihydrolipoyllysine-residue succinyltransferase] S-succinyldihydrolipoyllysine => Succinyl-CoA + Enzyme N6-(dihydrolipoyl)lysine. Succinyl-CoA + Enzyme N6-(dihydrolipoyl)lysine <=> CoA + [Dihydrolipoyllysine-residue succinyltransferase] S-succinyldihydrolipoyllysine (R02570, EC 2.3.1.61). Catalysed by 2-oxoglutarate dehydrogenase E2 component (dihydrolipoamide succinyltransferase): sucB (EA652_0357).
6. Enzyme N6-(dihydrolipoyl)lysine => Enzyme N6-(lipoyl)lysine. Enzyme N6-(dihydrolipoyl)lysine + NAD+ <=> Enzyme N6-(lipoyl)lysine + NADH + H+ (R07618, EC 1.8.1.4). Catalysed by dihydrolipoyl dehydrogenase: EA652_0484, EA652_0716.
7. Succinyl-CoA <=> Succinate. ATP + Succinate + CoA <=> ADP + Orthophosphate + Succinyl-CoA (R00405, EC 6.2.1.5). Catalysed by succinyl-CoA synthetase alpha subunit: sucD (EA652_1179); succinyl-CoA synthetase beta subunit: sucC (EA652_1180).
8. Succinate <=> Fumarate. Quinone + Succinate <=> Hydroquinone + Fumarate (R02164, EC 1.3.5.1). Catalysed by succinate dehydrogenase flavoprotein subunit: sdhA (EA652_0308); succinate dehydrogenase iron-sulfur subunit: EA652_0740; succinate dehydrogenase cytochrome b subunit: sdhC (EA652_1192); succinate dehydrogenase membrane anchor subunit: sdhD (EA652_1193).
9. Fumarate <=> (S)-Malate. (S)-Malate <=> Fumarate + H2O (R01082, EC 4.2.1.2). Catalysed by fumarate hydratase, class II: fumC (EA652_0248).
10. (S)-Malate <=> Oxaloacetate. (S)-Malate + NAD+ <=> Oxaloacetate + NADH + H+ (R00342, EC 1.1.1.37). Catalysed by malate dehydrogenase: mdh (EA652_1289).

Reaction sequence 2
1. (S)-Malate <=> Pyruvate + CO2. (S)-Malate + NADP+ <=> Pyruvate + CO2 + NADPH + H+ (R00216, EC 1.1.1.40). Catalysed by malate dehydrogenase (oxaloacetate-decarboxylating)(NADP+): EA652_0252.
2. Pyruvate => Phosphoenolpyruvate. ATP + Pyruvate + Orthophosphate <=> AMP + Phosphoenolpyruvate + Diphosphate (R00206, EC 2.7.9.1). Catalysed by pyruvate, orthophosphate dikinase: ppdK (EA652_0541).

Reaction sequence 3 (genes listed for only part of it)
1. CO2 + D-Ribulose 1,5-bisphosphate => 3-Phospho-D-glycerate. Reaction R00024. No gene is listed for this step.
2. 3-Phospho-D-glycerate <=> 3-Phospho-D-glyceroyl phosphate. ATP + 3-Phospho-D-glycerate <=> ADP + 3-Phospho-D-glyceroyl phosphate (R01512, EC 2.7.2.3). Catalysed by phosphoglycerate kinase: EA652_1135.
3. 3-Phospho-D-glyceroyl phosphate <=> D-Glyceraldehyde 3-phosphate. D-Glyceraldehyde 3-phosphate + Orthophosphate + NAD+ <=> 3-Phospho-D-glyceroyl phosphate + NADH + H+ (R01061, EC 1.2.1.12). Catalysed by glyceraldehyde 3-phosphate dehydrogenase (phosphorylating): gap (EA652_0265).
4. D-Glyceraldehyde 3-phosphate <=> Glycerone phosphate (R01015, EC 5.3.1.1). Catalysed by triosephosphate isomerase (TIM): tpiA (EA652_0151).
5. D-Glyceraldehyde 3-phosphate + Glycerone phosphate <=> D-Fructose 1,6-bisphosphate. D-Fructose 1,6-bisphosphate <=> Glycerone phosphate + D-Glyceraldehyde 3-phosphate (R01068, EC 4.1.2.13). Catalysed by fructose-bisphosphate aldolase, class I: EA652_1206.
6. D-Fructose 1,6-bisphosphate => D-Fructose 6-phosphate. D-Fructose 1,6-bisphosphate + H2O <=> D-Fructose 6-phosphate + Orthophosphate (R00762, EC 3.1.3.11). Catalysed by fructose-1,6-bisphosphatase II: glpX (EA652_0538).
7. D-Fructose 6-phosphate + D-Glyceraldehyde 3-phosphate <=> D-Erythrose 4-phosphate + D-Xylulose 5-phosphate (R01067, EC 2.2.1.1). Catalysed by transketolase: tkt (EA652_0405).
8. D-Erythrose 4-phosphate + Glycerone phosphate => Sedoheptulose 1,7-bisphosphate. Sedoheptulose 1,7-bisphosphate <=> Glycerone phosphate + D-Erythrose 4-phosphate (R01829, EC 4.1.2.13). Catalysed by fructose-bisphosphate aldolase, class I: EA652_1206.
9. From the product of step 7: D-Erythrose 4-phosphate + D-Fructose 6-phosphate <=> Sedoheptulose 7-phosphate + D-Glyceraldehyde 3-phosphate. Sedoheptulose 7-phosphate + D-Glyceraldehyde 3-phosphate <=> D-Erythrose 4-phosphate + D-Fructose 6-phosphate (R08575, EC 2.2.1.2). Catalysed by transaldolase: fsa (EA652_0367).
10. From the product of step 8: Sedoheptulose 1,7-bisphosphate => Sedoheptulose 7-phosphate. Reaction R01845. No gene is listed for this step.
11. Sedoheptulose 7-phosphate + D-Glyceraldehyde 3-phosphate <=> D-Ribose 5-phosphate + D-Xylulose 5-phosphate (R01641, EC 2.2.1.1). Catalysed by transketolase: tkt.
12. D-Ribose 5-phosphate <=> D-Ribulose 5-phosphate. Reaction R01056. No gene is listed for this step.
13. From the product of step 11: D-Xylulose 5-phosphate <=> D-Ribulose 5-phosphate. D-Ribulose 5-phosphate <=> D-Xylulose 5-phosphate (R01529, EC 5.1.3.1). Catalysed by ribulose-phosphate 3-epimerase: rpe (EA652_0697).
14. D-Ribulose 5-phosphate => D-Ribulose 1,5-bisphosphate. Reaction R01523. No gene is listed for this step.

Reaction sequence 4 (genes listed for only part of it)
1. alpha-D-Glucose => alpha-D-Glucose 6-phosphate. Reaction R01786 or R02189 or R09085. No gene is listed for this step.
2. alpha-D-Glucose 6-phosphate <=> D-Fructose 6-phosphate. Reaction R13199. No gene is listed for this step.
3. D-Fructose 6-phosphate => D-Fructose 1,6-bisphosphate. Reaction R00756 or R05805. No gene is listed for this step.
4. D-Fructose 1,6-bisphosphate <=> Glycerone phosphate + D-Glyceraldehyde 3-phosphate. Reaction R01068 (EA652_1206), as in step 5 of reaction sequence 3.
5. Glycerone phosphate <=> D-Glyceraldehyde 3-phosphate. Reaction R01015 (tpiA), as in step 4 of reaction sequence 3.
6. D-Glyceraldehyde 3-phosphate <=> 3-Phospho-D-glyceroyl phosphate. Reaction R01061 (gap), as in step 3 of reaction sequence 3.
7. 3-Phospho-D-glyceroyl phosphate <=> 3-Phospho-D-glycerate. Reaction R01512 (EA652_1135), as in step 2 of reaction sequence 3.
8. 3-Phospho-D-glycerate <=> 2-Phospho-D-glycerate. 2-Phospho-D-glycerate <=> 3-Phospho-D-glycerate (R01518, EC 5.4.2.12). Catalysed by 2,3-bisphosphoglycerate-independent phosphoglycerate mutase: gpmI (EA652_0826).
9. 2-Phospho-D-glycerate <=> Phosphoenolpyruvate. 2-Phospho-D-glycerate <=> Phosphoenolpyruvate + H2O (R00658, EC 4.2.1.11). Catalysed by enolase 1/2/3: eno (EA652_0246).
10. Phosphoenolpyruvate => Pyruvate. Reaction R00200. No gene is listed for this step.

Further reactions
  Propanoyl-CoA => (S)-Methylmalonyl-CoA. ATP + Propanoyl-CoA + HCO3- <=> ADP + Orthophosphate + (S)-Methylmalonyl-CoA (R01859, EC 6.4.1.3). Catalysed by propionyl-CoA carboxylase alpha subunit: EA652_0311; propionyl-CoA carboxylase beta subunit: pccB (EA652_1123).
  Glycine => L-Serine. 5,10-Methylenetetrahydrofolate + Glycine + H2O <=> Tetrahydrofolate + L-Serine (R00945, EC 2.1.2.1). Catalysed by glycine hydroxymethyltransferase: EA652_1058.
  Glycine => Ammonia. Glycine + Tetrahydrofolate + NAD+ <=> 5,10-Methylenetetrahydrofolate + Ammonia + CO2 + NADH + H+ (R01221, EC 1.4.1.27). Catalysed by dihydrolipoyl dehydrogenase: EA652_0484, EA652_0716.
  10-Formyltetrahydrofolate => 5,10-Methenyltetrahydrofolate. 5,10-Methenyltetrahydrofolate + H2O <=> 10-Formyltetrahydrofolate + H+ (R01655, EC 3.5.4.9). Catalysed by methylenetetrahydrofolate dehydrogenase (NADP+) / methenyltetrahydrofolate cyclohydrolase: EA652_0388.
  5,10-Methenyltetrahydrofolate => 5,10-Methylenetetrahydrofolate. 5,10-Methylenetetrahydrofolate + NADP+ <=> 5,10-Methenyltetrahydrofolate + NADPH (R01220, EC 1.5.1.5). Catalysed by methylenetetrahydrofolate dehydrogenase (NADP+) / methenyltetrahydrofolate cyclohydrolase: EA652_0388.
  Dihydrolipoylprotein => Lipoylprotein. Dihydrolipoylprotein + NAD+ <=> Lipoylprotein + NADH + H+ (R03815, EC 1.8.1.4). Catalysed by dihydrolipoyl dehydrogenase: EA652_0484, EA652_0716.
  D-Ribose 5-phosphate <=> 5-Phospho-alpha-D-ribose 1-diphosphate. ATP + D-Ribose 5-phosphate <=> AMP + 5-Phospho-alpha-D-ribose 1-diphosphate (R01049, EC 2.7.6.1). Catalysed by ribose-phosphate pyrophosphokinase: prs (EA652_0029).
  (Z)-But-2-ene-1,2,3-tricarboxylate <=> (2S,3R)-3-Hydroxybutane-1,2,3-tricarboxylate. (2S,3R)-3-Hydroxybutane-1,2,3-tricarboxylate <=> (Z)-But-2-ene-1,2,3-tricarboxylate + H2O (R04425, EC 4.2.1.99). Catalysed by aconitate hydratase A / 2-methylisocitrate dehydratase: acnA.
  Pyruvate => Acetyl-CoA. Pyruvate + CoA + NAD+ <=> Acetyl-CoA + CO2 + NADH + H+ (R00209, EC 1.2.1.104). Catalysed by pyruvate dehydrogenase E1 component subunit alpha: pdhA (EA652_0325); pyruvate dehydrogenase E1 component subunit beta: EA652_0292; dihydrolipoyl dehydrogenase: EA652_0484, EA652_0716; pyruvate dehydrogenase E2 component (dihydrolipoyllysine-residue acetyltransferase): EA652_1144.
  2-Oxoglutarate => Succinyl-CoA. 2-Oxoglutarate + CoA + NAD+ <=> Succinyl-CoA + CO2 + NADH + H+ (R08549, EC 1.2.1.105). Catalysed by 2-oxoglutarate dehydrogenase E1 component: sucA; dihydrolipoyl dehydrogenase: EA652_0484, EA652_0716; 2-oxoglutarate dehydrogenase E2 component (dihydrolipoamide succinyltransferase): sucB.

This pathway is Carbon metabolism - Wolbachia endosymbiont of Drosophila ananassae.
KEGG pathway wea01200
Class: Pathway map

Modules complete in this genome
  Citrate cycle, first carbon oxidation, oxaloacetate => 2-oxoglutarate (M00010)
  Citrate cycle, second carbon oxidation, 2-oxoglutarate => oxaloacetate (M00011)
  PRPP biosynthesis, ribose-5P => PRPP (M00005)
  Citrate cycle (TCA cycle, Krebs cycle) (M00009)
  Pyruvate oxidation, pyruvate => acetyl-CoA (M00307)
  CAM (Crassulacean acid metabolism), light (M00169)
